One subsystem of AGORA2 Helicobacter pylori Hp H 29, a genome-scale metabolic model of Helicobacter pylori Hp H 29, version 2.01: 7 reactions and 6 genes.
Reactions are grouped by the subsystem they have in other AGORA2 strains.

1. ATP:2-deoxy-5-hydroxymethylcytidine-5-diphosphate phosphotransferase
   2-Deoxy-5-hydroxymethylcytidine-5-diphosphate + ATP <=> 2-Deoxy-5-hydroxymethylcytidine-5-triphosphate + ADP  (cytoplasm)
   Genes: WP_000813753.1

2. Cytidine Deaminase, EC 3.5.4.5
   Cytidine + H2O + H+ => Ammonium + Uridine  (cytoplasm)
   Genes: AYS19_RS03150

3. Deoxycytidine Deaminase, EC 3.5.4.5
   Deoxycytidine + H2O + H+ => Deoxyuridine + Ammonium  (cytoplasm)
   Genes: AYS19_RS03150

4. DUTP Diphosphatase, EC 3.6.1.-, 3.6.1.23, 3.6.1.9
   dUTP + H2O => dUMP + H+ + Diphosphate  (cytoplasm)
   Genes: AYS19_RS04545 or WP_000694173.1

5. 5-Nucleotidase (dUMP), EC 3.1.3.5, 3.1.3.89
   dUMP + H2O => Deoxyuridine + phosphate  (cytoplasm)
   Genes: AYS19_RS05310

6. 5, 6-Dihydrouracil:NAD+ Oxidoreductase, EC 1.3.1.1
   5,6-dihydrouracil + NAD+ => H+ + NADH + uracil  (cytoplasm)
   Genes: WP_000643547.1

7. 5, 6-Dihydrothymine:NAD+ Oxidoreductase, EC 1.3.1.1
   H+ + NADH + Thymine => 5,6-dihydrothymine + NAD+  (cytoplasm)
   Genes: WP_000643547.1

Subsystem: Pyrimidine catabolism